AGORA2 Proteus mirabilis C05028: O-glycan degradation
Organism: Proteus mirabilis C05028
4 reactions and 2 genes.
Reactions are grouped by the subsystem they have in other AGORA2 strains.

1. GD1b synthase (GD1BS)
   CMP-N-acetyl-beta-neuraminate(2-) + ganglioside GM1 ⇌ CMP + GD1b + H+  (cytoplasm)
   Genes: WP_004245120.1 or D491_RS0107765

2. GD2 synthase (GD2S)
   N-Acetyl-D-galactosaminyl-1,4-beta-N-acetylneuraminyl-2,3-alpha-D- galactosyl-1,4-beta-D-glucosylceramide + CMP-N-acetyl-beta-neuraminate(2-) ⇌ CMP + GD2 + H+  (cytoplasm)
   Genes: D491_RS0107765 or WP_004245120.1

3. GQ1 synthase (GQ1S)
   CMP-N-acetyl-beta-neuraminate(2-) + GT1a ⇌ CMP + GQ1 + H+  (cytoplasm)
   Genes: WP_004245120.1 or D491_RS0107765

4. GT1b synthase (GT1BS)
   CMP-N-acetyl-beta-neuraminate(2-) + N-acetylneuraminosyl-D-galactosyl-N-acetyl-D-galactosaminyl-(N-acetylneuraminosyl)-D-galactosyl-D-glucosylceramide dianion ⇌ CMP + GT1b + H+  (cytoplasm)
   Genes: WP_004245120.1 or D491_RS0107765